# Homologous recombination - Staphylococcus aureus subsp. aureus Z172 (MRSA/VISA)
KEGG pathway sauz03440
Organism: Staphylococcus aureus subsp. aureus Z172 (MRSA/VISA) (Prokaryotes > Bacteria > Bacilli > Staphylococcus)
Derived from the reference map by orthology, which does not show that the pathway is active here.
Class: Genetic Information Processing > Replication and repair

[Genes]
- recJ (SAZ172_1648): Single-stranded-DNA-specific exonuclease RecJ [K07462; EC 3.1.-.-]
- SAZ172_2130: Single-stranded-DNA-specific exonuclease RecJ [K07462; EC 3.1.-.-]
- ssb (SAZ172_0368): Single-stranded DNA-binding protein [K03111]
- SAZ172_1081: Single-stranded DNA-binding protein [K03111]
- SAZ172_1997: Single-stranded DNA-binding protein [K03111]
- SAZ172_2201: Single-stranded DNA-binding protein [K03111]
- recF (SAZ172_0004): DNA recombination and repair protein RecF [K03629]
- recO (SAZ172_1579): DNA recombination and repair protein RecO [K03584]
- recR (SAZ172_0481): Recombination protein RecR [K06187]
- recA (SAZ172_1289): RecA protein [K03553]
- polA (SAZ172_1701): DNA polymerase I [K02335; EC 2.7.7.7]
- ruvA (SAZ172_1654): Holliday junction DNA helicase RuvA [K03550]
- ruvB (SAZ172_1653): Holliday junction DNA helicase RuvB [K03551; EC 5.6.2.4]
- recG (SAZ172_1231): ATP-dependent DNA helicase RecG [K03655; EC 5.6.2.4]
- SAZ172_1632: RecD-like DNA helicase YrrC [K03581; EC 3.1.11.5]
- dnaE (SAZ172_1716): DNA polymerase III alpha subunit [K02337; EC 2.7.7.7]
- SAZ172_2080: DNA polymerase III alpha subunit [K02337; EC 2.7.7.7]
- SAZ172_2081: DNA polymerase III alpha subunit [K02337; EC 2.7.7.7]
- polC (SAZ172_1268): DNA polymerase III polC-type [K03763; EC 2.7.7.7]
- dnaN (SAZ172_0002): DNA polymerase III beta subunit [K02338; EC 2.7.7.7]
- dnaX (SAZ172_0479): DNA polymerase III subunits gamma and tau [K02343; EC 2.7.7.7]
- SAZ172_1599: DNA polymerase III delta subunit [K02340; EC 2.7.7.7]
- holB (SAZ172_0485): DNA polymerase III delta prime subunit [K02341; EC 2.7.7.7]
- SAZ172_1905: DNA polymerase III polC-type [K02342; EC 2.7.7.7]
- priA (SAZ172_1216): Helicase PriA essential for oriC/DnaA-independent DNA replication [K04066; EC 5.6.2.4]
